Shikimate Pathway in an organism or community that the file does not name
Subsystem of Model Exported from COBRA Toolbox (emilpaulitz/PCM), a genome-scale metabolic model of an organism or community that the file does not name. It holds 16 reactions and 8 genes.

1. 5-O-(1-Carboxyvinyl)-3-phosphoshikimate phosphate-lyase (chorismate-forming), EC 4.2.3.5
   5-Enolpyruvyl-shikimate-3-phosphate -> Orthophosphate + Chorismate  (chloroplast)
   Genes: ATws_4_1G45230

2. Phosphoenolpyruvate:D-erythrose-4-phosphate C-(1-carboxyvinyl)transferase (phosphate hydrolysing, 2-carboxy-2-oxoethyl-forming), EC 2.5.1.54
   H2O, water + Phosphoenolpyruvate + Erythrose 4-phosphate -> Orthophosphate + 3-Deoxy-D-arabino-heptulosonate-7-phosphate  (chloroplast)
   Genes: ATws_4_1G30930

3. Phosphoenolpyruvate:D-erythrose-4-phosphate C-(1-carboxyvinyl)transferase (phosphate hydrolysing, 2-carboxy-2-oxoethyl-forming) (reversible), EC 2.5.1.54
   Orthophosphate + 3-Deoxy-D-arabino-heptulosonate-7-phosphate -> H2O, water + Phosphoenolpyruvate + Erythrose 4-phosphate  (chloroplast)
   Genes: ATws_4_1G30930

4. Phosphoenolpyruvate:D-erythrose-4-phosphate C-(1-carboxyvinyl)transferase (phosphate hydrolysing, 2-carboxy-2-oxoethyl-forming), EC 2.5.1.54
   H2O, water + Phosphoenolpyruvate + Erythrose 4-phosphate -> Orthophosphate + 3-Deoxy-D-arabino-heptulosonate-7-phosphate  (chloroplast)
   Genes: ATws_4_4G40760

5. Phosphoenolpyruvate:D-erythrose-4-phosphate C-(1-carboxyvinyl)transferase (phosphate hydrolysing, 2-carboxy-2-oxoethyl-forming) (reversible), EC 2.5.1.54
   Orthophosphate + 3-Deoxy-D-arabino-heptulosonate-7-phosphate -> H2O, water + Phosphoenolpyruvate + Erythrose 4-phosphate  (chloroplast)
   Genes: ATws_4_4G40760

6. Phosphoenolpyruvate:D-erythrose-4-phosphate C-(1-carboxyvinyl)transferase (phosphate hydrolysing, 2-carboxy-2-oxoethyl-forming), EC 2.5.1.54
   H2O, water + Phosphoenolpyruvate + Erythrose 4-phosphate -> Orthophosphate + 3-Deoxy-D-arabino-heptulosonate-7-phosphate  (chloroplast)
   Genes: ATws_4_4G47200

7. Phosphoenolpyruvate:D-erythrose-4-phosphate C-(1-carboxyvinyl)transferase (phosphate hydrolysing, 2-carboxy-2-oxoethyl-forming) (reversible), EC 2.5.1.54
   Orthophosphate + 3-Deoxy-D-arabino-heptulosonate-7-phosphate -> H2O, water + Phosphoenolpyruvate + Erythrose 4-phosphate  (chloroplast)
   Genes: ATws_4_4G47200

8. 3-dehydroquinate hydro-lyase (reversible), EC 4.2.1.10
   H2O, water + 3-Dehydroshikimate -> 3-Dehydroquinate  (chloroplast)
   Genes: ATws_4_3G15610

9. 3-dehydroquinate hydro-lyase, EC 4.2.1.10
   3-Dehydroquinate -> H2O, water + 3-Dehydroshikimate  (chloroplast)
   Genes: ATws_4_3G15610

10. shikimate:NADP+ 3-oxidoreductase, EC 1.1.1.25, 1.1.1.282
   NADPH + H+, proton + 3-Dehydroshikimate -> NADP+ + Shikimate  (chloroplast)
   Genes: ATws_4_3G15610

11. SA kinase, EC 2.7.1.71
   Adenosine 5-triphosphate + Shikimate -> Adenosine 5-diphosphate + H+, proton + Shikimate 3-phosphate  (chloroplast)

12. phosphoenolpyruvate:3-phosphoshikimate 5-O-(1-carboxyvinyl)-transferase, EC 2.5.1.19
   Phosphoenolpyruvate + Shikimate 3-phosphate -> Orthophosphate + 5-Enolpyruvyl-shikimate-3-phosphate  (chloroplast)
   Genes: ATws_4_1G45240

13. phosphoenolpyruvate:3-phosphoshikimate 5-O-(1-carboxyvinyl)-transferase (reversible), EC 2.5.1.19
   Orthophosphate + 5-Enolpyruvyl-shikimate-3-phosphate -> Phosphoenolpyruvate + Shikimate 3-phosphate  (chloroplast)
   Genes: ATws_4_1G45240

14. phosphoenolpyruvate:3-phosphoshikimate 5-O-(1-carboxyvinyl)-transferase, EC 2.5.1.19
   Phosphoenolpyruvate + Shikimate 3-phosphate -> Orthophosphate + 5-Enolpyruvyl-shikimate-3-phosphate  (chloroplast)
   Genes: ATws_4_2G43840

15. phosphoenolpyruvate:3-phosphoshikimate 5-O-(1-carboxyvinyl)-transferase (reversible), EC 2.5.1.19
   Orthophosphate + 5-Enolpyruvyl-shikimate-3-phosphate -> Phosphoenolpyruvate + Shikimate 3-phosphate  (chloroplast)
   Genes: ATws_4_2G43840

16. 2-Dehydro-3-deoxy-D-arabino-heptonate 7-phosphate phosphate-lyase (cyclyzing), EC 4.2.3.4
   3-Deoxy-D-arabino-heptulosonate-7-phosphate -> Orthophosphate + 3-Dehydroquinate  (chloroplast)
   Genes: ATws_4_5G64550